Drug metabolism - cytochrome P450 in Collinsella aerofaciens
Subsystem of 74426.49 (emmamglass/Bacterial_Pathogens_GENRE_Database), a genome-scale metabolic model of Collinsella aerofaciens. It holds 4 reactions and 2 genes.
The model file names no subsystems; reactions are grouped by the subsystem or pathway that their identifiers have in BiGG, VMH, KEGG or MetaCyc, so a group may be only a fragment of its pathway.
The model names genes by KEGG entries, such as ttm:Tthe_0864. These are probably homologs, not this organism's own genes.

1. 2-phenyl-1,3-propanediol monocarbamate:NAD+ oxidoreductase (rxn11834_c), EC 1.1.1.1
   2-Phenyl-1,3-propanediol monocarbamate + NAD <-> 3-Carbamoyl-2-phenylpropionaldehyde + NADH + H+  (cytosol)
   Genes: ttm:Tthe_0864

2. 4-hydroxy-5-phenyltetrahydro-1,3-oxazin-2-one:NAD+ oxidoreductase (rxn11838_c), EC 1.1.1.1
   4-Hydroxy-5-phenyltetrahydro-1,3-oxazin-2-one + NAD -> 5-Phenyl-1,3-oxazinane-2,4-dione + NADH + H+  (cytosol)
   Genes: ttm:Tthe_0864

3. alcophosphamide:NAD+ oxidoreductase (rxn11809_c), EC 1.1.1.1
   Aldophosphamide + NADH + H+ <-> Alcophosphamide + NAD  (cytosol)
   Genes: ttm:Tthe_0864

4. 4-Glutathionyl Cyclophosphamide Hydrolase (rxn11808_c), EC 2.5.1.18
   GSH + Aldophosphamide <-> 4-Glutathionyl cyclophosphamide + H2O  (cytosol)
   Genes: pfb:VO64_0626

Genes: ttm:Tthe_0864, pfb:VO64_0626